Pathway: Lipoic acid metabolism - Vibrio sp. VB16
KEGG pathway viv00785
Organism: Vibrio sp. VB16 (Prokaryotes > Bacteria > other Gammaproteobacteria > Vibrio)
Genes are placed on KEGG's reference pathway by orthology. The organism may not use every step.
Only part of this genome's gene assignments is listed here.
Class: Metabolism > Metabolism of cofactors and vitamins

Reactions:
Pyruvate + Thiamin diphosphate => 2-(alpha-Hydroxyethyl)thiamine diphosphate. Pyruvate + Thiamin diphosphate <=> 2-(alpha-Hydroxyethyl)thiamine diphosphate + CO2 (R00014, EC 1.2.4.1). Catalysed by pyruvate dehydrogenase E1 component: aceE (IUZ65_013755).
2-(alpha-Hydroxyethyl)thiamine diphosphate + Enzyme N6-(lipoyl)lysine <=> [Dihydrolipoyllysine-residue acetyltransferase] S-acetyldihydrolipoyllysine + Thiamin diphosphate (R03270, EC 1.2.4.1). Catalysed by pyruvate dehydrogenase E1 component: aceE.
[Dihydrolipoyllysine-residue acetyltransferase] S-acetyldihydrolipoyllysine => Acetyl-CoA + Enzyme N6-(dihydrolipoyl)lysine. Acetyl-CoA + Enzyme N6-(dihydrolipoyl)lysine <=> CoA + [Dihydrolipoyllysine-residue acetyltransferase] S-acetyldihydrolipoyllysine (R02569, EC 2.3.1.12). Catalysed by pyruvate dehydrogenase E2 component (dihydrolipoyllysine-residue acetyltransferase): aceF (IUZ65_013750).
[Protein]-S8-aminomethyldihydrolipoyllysine + Tetrahydrofolate <=> Dihydrolipoylprotein + 5,10-Methylenetetrahydrofolate + Ammonia (R04125, EC 2.1.2.10). Catalysed by glycine cleavage system T protein (aminomethyltransferase): gcvT (IUZ65_022470).
2-Oxoglutarate + Thiamin diphosphate => 3-Carboxy-1-hydroxypropyl-ThPP. 2-Oxoglutarate + Thiamin diphosphate <=> 3-Carboxy-1-hydroxypropyl-ThPP + CO2 (R00621, EC 1.2.4.2). Catalysed by 2-oxoglutarate dehydrogenase E1 component: sucA (IUZ65_004335).
3-Carboxy-1-hydroxypropyl-ThPP + Enzyme N6-(lipoyl)lysine <=> [Dihydrolipoyllysine-residue succinyltransferase] S-succinyldihydrolipoyllysine + Thiamin diphosphate (R03316, EC 1.2.4.2). Catalysed by 2-oxoglutarate dehydrogenase E1 component: sucA.
[Dihydrolipoyllysine-residue succinyltransferase] S-glutaryldihydrolipoyllysine => Enzyme N6-(dihydrolipoyl)lysine + Glutaryl-CoA. Glutaryl-CoA + Enzyme N6-(dihydrolipoyl)lysine <=> CoA + [Dihydrolipoyllysine-residue succinyltransferase] S-glutaryldihydrolipoyllysine (R02571, EC 2.3.1.61). Catalysed by 2-oxoglutarate dehydrogenase E2 component (dihydrolipoamide succinyltransferase): odhB (IUZ65_004340).
[Dihydrolipoyllysine-residue succinyltransferase] S-succinyldihydrolipoyllysine => Succinyl-CoA + Enzyme N6-(dihydrolipoyl)lysine. Succinyl-CoA + Enzyme N6-(dihydrolipoyl)lysine <=> CoA + [Dihydrolipoyllysine-residue succinyltransferase] S-succinyldihydrolipoyllysine (R02570, EC 2.3.1.61). Catalysed by 2-oxoglutarate dehydrogenase E2 component (dihydrolipoamide succinyltransferase): odhB.

Other genes on the map:
gcvH (IUZ65_022460): glycine cleavage system H protein [K02437]
